A KEGG organism pathway
Organism: Vreelandella neptunia MSP3 (Prokaryotes > Bacteria > other Gammaproteobacteria > Vreelandella)
The steps and any description are KEGG's general ones. This genome's genes are matched to them by orthology.
Only part of this genome's gene assignments is listed here.

[Reactions]
- Urea => CO2. Urea + H2O <=> CO2 + 2 Ammonia (R00131, EC 3.5.1.5). Catalysed by urease subunit alpha: ureC (QEN58_18145); urease subunit beta: QEN58_18150; urease subunit gamma: QEN58_18155.
- Urea => HCO3-. Urea + 2 H2O <=> HCO3- + 2 Ammonia (R13420, EC 3.5.1.5). Catalysed by urease subunit alpha: ureC; urease subunit beta: QEN58_18150; urease subunit gamma: QEN58_18155.

This pathway is Atrazine degradation - Vreelandella neptunia MSP3.
KEGG pathway half00791
Class: Metabolism > Xenobiotics biodegradation and metabolism
